Cysteine and methionine metabolism in an organism or community that the file does not name
Subsystem of KG1 (YunliEricHsieh/IMIC), a genome-scale metabolic model of an organism or community that the file does not name. It holds 17 reactions and 16 genes.
The model file names no subsystems; reactions are grouped by the subsystem or pathway that their identifiers have in BiGG, VMH, KEGG or MetaCyc, so a group may be only a fragment of its pathway.

1. acetyl-CoA:L-serine O-acetyltransferase (rxn00423_c0), EC 2.3.1.30
   Acetyl-CoA + L-Serine → CoA + O-Acetyl-L-serine  (cytosol)
   Genes: gene-HLX43_02255

2. O3-acetyl-L-serine:hydrogen-sulfide 2-amino-2-carboxyethyltransferase (rxn00649_c0), EC 2.5.1.47, 2.5.1.65
   H2S + O-Acetyl-L-serine → Acetate + L-Cysteine  (cytosol)
   Genes: gene-HLX43_11560

3. O-Acetyl-L-homoserine succinate-lyase (adding cysteine) (rxn02302_c0), EC 2.5.1.48
   L-Cysteine + O-Acetyl-L-homoserine ⇌ Acetate + H+ + Cystathionine  (cytosol)
   Genes: gene-HLX43_04850

4. RXN-721 (rxn28338_c0)
   L-Cysteine + O-Acetyl-L-homoserine ⇌ Acetate + H+ + (2R)-2-azaniumyl-4-{[(2R)-2-azaniumyl-2-carboxylatoethyl]sulfanyl}butanoate  (cytosol)
   Genes: gene-HLX43_04850

5. O-Succinyl-L-homoserine succinate-lyase (adding cysteine) (rxn15395_c0), EC 2.5.1.48, 4.2.99.9
   L-Cysteine + O-Succinyl-L-homoserine ⇌ Succinate + H+ + (2R)-2-azaniumyl-4-{[(2R)-2-azaniumyl-2-carboxylatoethyl]sulfanyl}butanoate  (cytosol)
   Genes: gene-HLX43_09735 or gene-HLX43_04850

6. L-Cysteine hydrogen-sulfide-lyase (deaminating; pyruvate-forming) (rxn00566_c0), EC 4.4.1.28, 4.4.1.1, 4.4.1.8, 4.1.99.1
   H2O + L-Cysteine → NH3 + Pyruvate + H+ + H2S  (cytosol)
   Genes: gene-HLX43_00620

7. O4-succinyl-L-homoserine:hydrogen sulfide S-(3-amino-3-carboxypropyl)transferase (rxn05957_c0), EC 2.5.1.48, 2.5.1.-
   H2S + O-Succinyl-L-homoserine → Succinate + Homocysteine  (cytosol)
   Genes: gene-HLX43_09735 or gene-HLX43_04850

8. 5-Methyltetrahydropteroyltri-L-glutamate:L-homocysteine S-methyltransferase (rxn03052_c0), EC 2.1.1.14
   Homocysteine + 5-Methyltetrahydropteroyltri-L-glutamate ⇌ L-Methionine + Tetrahydropteroyltri-L-glutamate  (cytosol)
   Genes: gene-HLX43_10390

9. L-methionine:oxidized-thioredoxin S-oxidoreductase (rxn06077_c0), EC 1.8.4.13, 1.8.4.14
   H2O + L-Methionine + trdox ⇌ L-Methionine S-oxide + trdrd  (cytosol)
   Genes: (gene-HLX43_06665 and gene-HLX43_08200) or gene-HLX43_08935

10. O-acetyl-L-homoserine acetate-lyase (L-homocysteine forming) (rxn06078_c0)
   H2S2O3 + O-Acetyl-L-homoserine + trdrd → Acetate + H+ + Sulfite + Homocysteine + trdox  (cytosol)
   Genes: gene-HLX43_09735

11. 5-Methyltetrahydrofolate:L-homocysteine S-methyltransferase (rxn00693_c0), EC 2.1.1.13
   Homocysteine + 5-Methyltetrahydrofolate ⇌ L-Methionine + Tetrahydrofolate  (cytosol)
   Genes: gene-HLX43_00420

12. O-acetyl-L-homoserine:hydrogen sulfide S-(3-amino-3-carboxypropyl)transferase (rxn00952_c0), EC 4.2.99.10, 2.5.1.49
   H2S + O-Acetyl-L-homoserine → Acetate + Homocysteine  (cytosol)
   Genes: gene-HLX43_09735

13. L-Cysteine:2-oxoglutarate aminotransferase (rxn00647_c0), EC 2.6.1.3, 2.6.1.1
   2-Oxoglutarate + L-Cysteine ⇌ L-Glutamate + Mercaptopyruvate  (cytosol)
   Genes: gene-HLX43_00370 and gene-HLX43_06095 and gene-HLX43_04825

14. Methylthioadenosine methylthioribohydrolase (rxn01021_c0), EC 3.2.2.16, 3.2.2.9
   H2O + 5-Methylthioadenosine ⇌ Adenine + 5-Methylthio-D-ribose  (cytosol)
   Genes: gene-HLX43_06300

15. S-Adenosyl-L-homocysteine homocysteinylribohydrolase (rxn00143_c0), EC 3.2.2.9
   H2O + S-Adenosyl-homocysteine ⇌ Adenine + S-Ribosylhomocysteine  (cytosol)
   Genes: gene-HLX43_06300

16. O-Succinyl-L-homoserine succinate-lyase (deaminating; 2-oxobutanoate-forming) (rxn00740_c0), EC 2.5.1.48, 4.3.1.-
   H2O + O-Succinyl-L-homoserine → NH3 + Succinate + H+ + 2-Oxobutyrate  (cytosol)
   Genes: gene-HLX43_04850

17. S-Adenosyl-L-methionine:DNA (cytosine-5-)-methyltransferase (rxn06799_c0), EC 2.1.1.37
   S-Adenosyl-L-methionine + DNA cytosine → S-Adenosyl-homocysteine + H+ + DNA 5-methylcytosine  (cytosol)
   Genes: gene-HLX43_15620 and gene-HLX43_00605

Genes: gene-HLX43_02255, gene-HLX43_06300, gene-HLX43_11560, gene-HLX43_09735, gene-HLX43_04850, gene-HLX43_10390, gene-HLX43_00620, gene-HLX43_00370, gene-HLX43_06095, gene-HLX43_04825, gene-HLX43_06665, gene-HLX43_08200, gene-HLX43_08935, gene-HLX43_15620, gene-HLX43_00605, gene-HLX43_00420